Glycerophospholipid metabolism in Homo sapiens
Subsystem of reconC (resendislab/Modeling_Heterogeneity_Cancer_Metabolism_MICOM), a genome-scale metabolic model of Homo sapiens. It holds 16 reactions and 29 genes.

- CDP-diacylglycerol(2-) + myo-inositol <=> H+ + CMP(2-) + 1-phosphatidyl-1D-myo-inositol(1-) in the cytoplasm. phosphatidylinositol synthase (Homo sapiens) (EC 2.7.8.11), encoded by CDIPT [HGNC:1769]. PMID 2425833. NJ - reversibility of enzyme found in lit by NCD
- ATP(4-) + diglyceride <=> ADP(3-) + H+ + phosphatidate(2-) in the cytoplasm. Diacylglycerol phosphate kinase (homo sapiens) (EC 2.7.1.107), encoded by DGKA [HGNC:2849] or DGKB [HGNC:2850] or DGKD [HGNC:2851] or DGKE [HGNC:2852] or DGKG [HGNC:2853] or DGKH [HGNC:2854] or DGKI [HGNC:2855] or DGKQ [HGNC:2856] or DGKZ [HGNC:2857].
- H2O + phosphatidyl-L-serine(1-) <=> H+ + phosphatidate(2-) + L-serine in the cytoplasm. RE3301 (EC 3.1.4.4), encoded by PLD2 [HGNC:9068]. PMID 11182251.
- L-serine + phosphatidylcholine <=> choline + phosphatidyl-L-serine(1-) in the cytoplasm. Phosphatidylserine synthase homo sapiens (EC 2.7.8.8), encoded by PTDSS1 [HGNC:9587]. phosphatidylcholine as substrate NJ
- ATP(4-) + choline => ADP(3-) + H+ + choline phosphate(1-) in the cytoplasm. Choline kinase (EC 2.7.1.32), encoded by CHKA [HGNC:1937] or CHKB [HGNC:1938].
- H2O + choline phosphate(1-) => phosphate + choline in the cytoplasm. choline phosphate phosphatase (EC 2.7.7.15), encoded by PHOSPHO1 [HGNC:16815]. PMID 15175005. no high energy phosphate compounds found associated w/ rxn NJ
- H2O + 1-lysophosphatidylcholine => H+ + fatty acid anion + choline alfoscerate in the cytoplasm. lysophospholipase, encoded by LGALS13 [HGNC:15449] or CLC [HGNC:2014] or PLA2G4A [HGNC:9035]. PMID 9430701. phosphatidyl choline degradation NJ
- H2O + choline alfoscerate => H+ + choline + sn-glycerol 3-phosphate(2-) in the cytoplasm. Glycerophosphodiester phosphodiesterase (Glycerophosphocholine) (EC 3.1.4.46), no gene assigned.
- NAD(1-) + sn-glycerol 3-phosphate(2-) <=> H+ + NADH(2-) + glycerone phosphate(2-) in the cytoplasm. glycerol-3-phosphate dehydrogenase (NAD) (EC 1.1.1.94), encoded by GPD1 [HGNC:4455]. PMID 11385633, 7772607. NAD-specific; see also G3PD2
- CDP-diacylglycerol(2-) + sn-glycerol 3-phosphate(2-) + 2 H+ => CMP(2-) + phosphatidylglycerol phosphate in the cytoplasm. phosphatidyl-CMP: glycerophosphate phosphatidyltransferase (EC 2.7.8.11), encoded by PGS1 [HGNC:30029]. PMID 10799718.
- H2O + phosphatidylglycerol phosphate => phosphate + phosphatidylglycerol(1-) + 3 H+ in the cytoplasm. Phosphatidylglycerol phosphate phosphatase (homo sapiens) (EC 3.1.3.27), encoded by PTPMT1 [HGNC:26965]. PMID 10799718.
- CDP-diacylglycerol(2-) + phosphatidylglycerol(1-) + H+ => CMP(2-) + cardiolipin in the cytoplasm. cardiolipin synthase (homo sapiens), encoded by CRLS1 [HGNC:16148]. PMID 10799718.
- ATP(4-) + 1-phosphatidyl-1D-myo-inositol 4-phosphate(3-) + 4 H+ => ADP(3-) + 1-phosphatidyl-1D-myo-inositol 4,5-bisphosphate in the cytoplasm. phosphatidylinositol 4-phosphate 5-kinase (EC 2.7.1.68), encoded by PIKFYVE [HGNC:23785] or PIKFYVE [HGNC:23785] or PIP5K1A [HGNC:8994] or PIP5K1C [HGNC:8996] or PIP5K1B [HGNC:8995] or PIKFYVE [HGNC:23785]. PMID 164238, 7852364, 8841185, 8955136. Notice that contrary to some standards in texts, KEGG, etc, the Rtotal group accounts for the whole fatty acyl CoA (so the CHO only accounts for the core backbone), manner in which Rtotal was produced accounts for O and H balances. Formation of the Rtotal group (rxn flux)accounted for mass balance for CoA NJ changed EC from 2.7.1.149 (pail5p) to 2.7.1.68 (pail4p) - NCD
- H+ + phosphatidyl-L-serine(1-) => CO2 + phosphatidylethanolamine in the mitochondrion. Phosphatidylserine decarboxylase (EC 4.1.1.65), encoded by PISD [HGNC:8999]. PMID 15052331, 9370338. modified from TV version for hs NJ
- ATP(4-) + ethanolaminium(1+) => ADP(3-) + H+ + O-phosphonatoethanaminium(1-) in the cytoplasm. Ethanolamine kinase (EC 2.7.1.82), encoded by CHKA [HGNC:1937] or ETNK1 [HGNC:24649] or CHKA [HGNC:1937] or ETNK2 [HGNC:25575] or CHKB [HGNC:1938] or CHKB [HGNC:1938].
- H2O + O-phosphonatoethanaminium(1-) => phosphate + ethanolaminium(1+) in the cytoplasm. ethanolamine phosphate phosphatase (EC 3.1.3.75), encoded by PHOSPHO1 [HGNC:16815]. PMID 15175005. no high energy phosphate compounds found associated w/ rxn NJ